Central carbon metabolism in an organism or community that the file does not name
Subsystem of Model Exported from COBRA Toolbox (CarolinSchulte/bacteroid-metabolism), a genome-scale metabolic model of an organism or community that the file does not name. It holds 44 reactions and 51 genes.

1. NAD-dependent malic enzyme (dme) (rxn00159), EC 1.1.1.39
   NAD + L-Malate -> NADH + CO2 + Pyruvate  (cytosol_0)
   Genes: RL_RS13790
   Note: Dme detected in bacteroid proteome

2. pyruvate dehydrogenase complex E1 - thiamine diphosphate acetaldehyde transferase (rxn00011p), EC 2.2.1.6
   Pyruvate + TPP + H+ -> CO2 + 2-Hydroxyethyl-ThPP  (cytosol_0)
   Genes: RL_RS11605 and RL_RS11610
   Note: PdhA and PdhB detected in bacteroid proteome; insertions in both genes cause growth defects on minimal media according to Wheatley et al. 2017

3. pyruvate dehydrogenase complex E1 - pyruvate dehydrogenase (rxn02342), EC 1.2.4.1
   Lipoamide + 2-Hydroxyethyl-ThPP <-> TPP + S-Acetyldihydrolipoamide  (cytosol_0)
   Genes: RL_RS11605 and RL_RS11610
   Note: PdhA and PdhB detected in bacteroid proteome; insertions in both genes cause growth defects on minimal media according to Wheatley et al. 2017

4. 2-oxoglutarate dehydrogenase E1 component - reaction 1 (rxn00441), EC 1.2.4.2
   2-Oxoglutarate + TPP + H+ -> CO2 + 3-Carboxy-1-hydroxypropyl-ThPP  (cytosol_0)
   Genes: RL_RS22870
   Note: SucA detected in bacteroid proteome; insertions cause growth defects on minimal media according to Wheatley et al. 2017

5. 2-oxoglutarate dehydrogenase E1 component - reaction 2 (rxn02376), EC 1.2.4.2
   Lipoamide + 3-Carboxy-1-hydroxypropyl-ThPP -> TPP + S-Succinyldihydrolipoamide  (cytosol_0)
   Genes: RL_RS22870
   Note: SucA 2-fold increased in abundance in bacteroid proteome; insertions cause growth defects on minimal media according to Wheatley et al. 2017

6. 2-oxoglutarate dehydrogenase E2 component (rxn01872), EC 2.3.1.61
   Succinyl-CoA + Dihydrolipoamide <-> CoA + S-Succinyldihydrolipoamide  (cytosol_0)
   Genes: RL_RS22860
   Note: SucB detected in bacteroid proteome, gene 4-fold up-regulated; insertions cause growth defects on minimal media according to Wheatley et al. 2017

7. pyruvate dehydrogenase complex E2 - dihydrolipoyl transacetylase (rxn01871), EC 2.3.1.12
   Acetyl-CoA + Dihydrolipoamide <-> CoA + S-Acetyldihydrolipoamide  (cytosol_0)
   Genes: RL_RS11615
   Note: PdhC detected in bacteroid proteome; insertions cause growth defects on minimal media according to Wheatley et al. 2017

8. pyruvate carboxylase (rxn00250), EC 6.4.1.1
   ATP + Pyruvate + H2CO3 -> ADP + Phosphate + Oxaloacetate + H+  (cytosol_0)
   Genes: RL_RS23885
   Note: Protein detected in bacteroid proteome; insertions are detrimental to bacteroids according to Wheatley et al. 2020

9. phosphoenolpyruvate carboxykinase (rxn00247), EC 4.1.1.49
   ATP + Oxaloacetate -> ADP + CO2 + Phosphoenolpyruvate  (cytosol_0)
   Genes: RL_RS00185
   Note: PckA detected in bacteroid proteome; insertions detrimental for bacteroids according to Wheatley et al. 2020

10. pyruvate kinase (rxn00148), EC 2.7.1.40
   ADP + Phosphoenolpyruvate + H+ -> ATP + Pyruvate  (cytosol_0)
   Genes: RL_RS20955
   Note: PykA detected in bacteroid proteome; insertions cause growth defects on minimal media according to Wheatley et al. 2017; pyruvate kinase activity detected in R. leguminosarum MNF3841 according to McKay et al. 1988

11. 2-dehydro-3-deoxy-D-gluconate-6-phosphate D-glyceraldehyde-3-phosphate-lyase (rxn03884), EC 4.2.1.14
   2-Keto-3-deoxy-6-phosphogluconate <-> Pyruvate + Glyceraldehyde3-phosphate  (cytosol_0)
   Genes: RL_RS21465
   Note: Eda detected in bacteroid proteome

12. triose phosphate isomerase (rxn00747), EC 5.3.1.1
   Glyceraldehyde3-phosphate <-> Glycerone-phosphate  (cytosol_0)
   Genes: RL_RS12945 or RL_RS33970
   Note: TpiA and TpiA2 detected in bacteroid proteome; insertions in tpiA2 cause growth defects on minimal media according to Wheatley et al. 2017

13. fructose bisphosphate aldolase (rxn00786), EC 4.1.2.13
   D-fructose-1,6-bisphosphate <-> Glycerone-phosphate + Glyceraldehyde3-phosphate  (cytosol_0)
   Genes: RL_RS20705 or RL_RS33070
   Note: Both proteins detected in bacteroid proteome; RL_RS33070 11-fold up-regulated in transcriptome

14. glyceraldehyde 3-phosphate dehydrogenase (rxn00781), EC 1.2.1.12
   NAD + Phosphate + Glyceraldehyde3-phosphate <-> NADH + H+ + 1,3-Bisphospho-D-glycerate  (cytosol_0)
   Genes: RL_RS20675
   Note: Gap detected in bacteroid proteome; insertions cause growth defects on minimal media according to Wheatley et al. 2017

15. phosphoglycerate kinase (rxn01100), EC 2.7.2.3
   ATP + 3-Phosphoglycerate <-> ADP + 1,3-Bisphospho-D-glycerate  (cytosol_0)
   Genes: RL_RS20700
   Note: Pgk detected in bacteroid proteome

16. transketolase - erythrulose-4-phosphate xylulose-5-phosphate (rxn00785), EC 2.2.1.1
   D-fructose-6-phosphate + Glyceraldehyde3-phosphate <-> D-Xylulose5-phosphate + D-Erythrose4-phosphate  (cytosol_0)
   Genes: RL_RS20670
   Note: CbbT detected in bacteroid proteome; insertions cause growth defects on minimal media according to Wheatley et al. 2017

17. ribulose-5-phosphate epimerase (rxn01116), EC 5.1.3.1
   D-Ribulose5-phosphate <-> D-Xylulose5-phosphate  (cytosol_0)
   Genes: RL_RS13395
   Note: Rpe detected in bacteroid proteome; insertions cause growth defects on minimal media according to Wheatley et al. 2017

18. transketolase - ribose-5-phosphate xylulose-5-phosphate (rxn01200), EC 2.2.1.1
   Glyceraldehyde3-phosphate + Sedoheptulose7-phosphate <-> ribose-5-phosphate + D-Xylulose5-phosphate  (cytosol_0)
   Genes: RL_RS20670
   Note: CbbT detected in bacteroid proteome; insertions cause growth defects on minimal media according to Wheatley et al. 2017; RL_RS29670 also annotated with this function, but apparently not essential

19. ribose-5-phosphate isomerase (rxn00777), EC 5.3.1.6
   ribose-5-phosphate <-> D-Ribulose5-phosphate  (cytosol_0)
   Genes: RL_RS13935 or RL_RS33975
   Note: RpiA and RpiB2 detected in bacteroid proteome; insertions cause growth defects on minimal media according to Wheatley et al. 2017

20. transaldolase (rxn01333), EC 2.2.1.2
   Glyceraldehyde3-phosphate + Sedoheptulose7-phosphate <-> D-fructose-6-phosphate + D-Erythrose4-phosphate  (cytosol_0)
   Genes: RL_RS21670
   Note: TalB detected in bacteroid proteome; transaldolase activity detected in bacteroids according to McKay et al. 1989

21. Pyrophosphate:D-fructose-6-phosphate 1-phosphotransferase (rxn00551), EC 2.7.1.90
   PPi + D-fructose-6-phosphate <-> Phosphate + H+ + D-fructose-1,6-bisphosphate  (cytosol_0)
   Genes: RL_RS17105
   Note: Pfp identified in bacteroid proteome

22. glucose-6-phosphate isomerase - reaction 1 (rxn02380), EC 5.3.1.9
   beta-D-Glucose 6-phosphate <-> D-fructose-6-phosphate  (cytosol_0)
   Genes: RL_RS02635
   Note: Pgi detected in bacteroid proteome; Insertions cause growth defects on minimal media according to Wheatley et al. 2017

23. D-fructose 6-phosphotransferase (rxn00547), EC 2.7.1.1
   ATP + D-Fructose <-> ADP + H+ + D-fructose-6-phosphate  (cytosol_0)
   Genes: RL_RS02625 and RL_RS25550
   Note: Frk detected in bacteroid proteome; insertions in both genes detrtimental to bacteroids according to Wheatley et al. 2020

24. phosphopyruvate hydratase - enolase (rxn00459), EC 4.2.1.11
   2-Phospho-D-glycerate <-> H2O + Phosphoenolpyruvate  (cytosol_0)
   Genes: RL_RS11595
   Note: Eno detected in bacteroid proteome; insertions cause growth defects in minimal media according to Wheatley et al. 2017

25. NAD-dependent malate dehydrogenase (rxn00248), EC 1.1.1.37
   NAD + L-Malate <-> NADH + Oxaloacetate + H+  (cytosol_0)
   Genes: RL_RS22890
   Note: Mdh detected in bacteroid proteome; insertions cause growth defects on minimal media according to Wheatley et al. 2017

26. citrate synthase (rxn00256), EC 2.3.3.1
   H2O + Acetyl-CoA + Oxaloacetate -> CoA + H+ + Citrate  (cytosol_0)
   Genes: RL_RS11570
   Note: GltA detected in bacteroid proteome, gene up-regulated in bacteroids; insertions cause growth defects on minimal media according to Wheatley et al. 2017

27. citrate hydroxymutase (rxn00973), EC 4.2.1.3
   Citrate <-> Isocitrate  (cytosol_0)
   Genes: RL_RS23365
   Note: AcnA detected in bacteroid proteome; gene essential for growth on minimal media according to Wheatley et al. 2017

28. isocitrate dehydrogenase- reaction 1 (rxn01387), EC 1.1.1.42
   NADP + Isocitrate <-> NADPH + H+ + Oxalosuccinate  (cytosol_0)
   Genes: RL_RS13585
   Note: Icd detected in bacteroid proteome; insertions cause growth defects on complete media according to Wheatley et al. 2020

29. isocitrate dehydrogenase- reaction 2 (rxn00199), EC 1.1.1.42
   H+ + Oxalosuccinate -> CO2 + 2-Oxoglutarate  (cytosol_0)
   Genes: RL_RS13585
   Note: Icd detected in bacteroid proteome; insertions cause growth defects on complete medium according to Wheatley et al. 2020

30. NADP-dependent malic enzyme (tme) (rxn00161), EC 1.1.1.40
   NADP + L-Malate -> NADPH + CO2 + Pyruvate  (cytosol_0)
   Genes: RL_RS02125
   Note: Tme detected in bacteroid proteome

31. succinate-CoA synthetase (rxn00285), EC 6.2.1.5
   ATP + CoA + Succinate <-> ADP + Phosphate + Succinyl-CoA  (cytosol_0)
   Genes: RL_RS22875 and RL_RS22885
   Note: SucD and SucC detected in proteome; insertions in both genes cause growth defects on minimal media according to Wheatley et al. 2017

32. succinate dehydrogenase (rxn00288), EC 1.3.5.1
   FAD + Succinate <-> Fumarate + FADH2  (cytosol_0)
   Genes: RL_RS22910 and RL_RS22920 and RL_RS22925 and RL_RS22915
   Note: SdhA and SdhB detected in bacteroid proteome; insertions in all genes cause growth defects on minimal media according to Wheatley et al. 2017

33. fumarate hydratase (rxn00799), EC 4.2.1.2
   L-Malate <-> H2O + Fumarate  (cytosol_0)
   Genes: RL_RS13950 or RL_RS13960
   Note: FumA and FumC detected in bacteroid proteome

34. glucose-1-phosphate phosphomutase (rxn00704), EC 5.4.2.2
   Glucose-1-phosphate <-> D-glucose-6-phosphate  (cytosol_0)
   Genes: RL_RS21240
   Note: Pgm detected in bacteroid proteome; insertions cause growth defects on minimal media according to Wheatley et al. 2017

35. glucose-6-phosphate 1-dehydrogenase (rxn00604), EC 1.1.1.49
   NADP + D-glucose-6-phosphate <-> NADPH + H+ + 6-phospho-D-glucono-1-5-lactone  (cytosol_0)
   Genes: RL_RS03945
   Note: Zwf1 detected in bacteroid proteome; insertions cause growth defects on minimal media according to Wheatley et al. 2017

36. phosphogluconolactonase (rxn01476), EC 3.1.1.31
   H2O + 6-phospho-D-glucono-1-5-lactone -> H+ + 6-Phospho-D-gluconate  (cytosol_0)
   Genes: RL_RS03940
   Note: Pgl detected in bacteroid proteome; insertions cause growth defects on minimal media according to Wheatley et al. 2017

37. 6-Phospho-D-gluconate:NADP+ 2-oxidoreductase (decarboxylating) (rxn01115), EC 1.1.1.44
   NADP + 6-Phospho-D-gluconate -> NADPH + CO2 + D-Ribulose5-phosphate  (cytosol_0)
   Genes: RL_RS14495 or RL_RS20625
   Note: Gnd and GntZ detected in bacteroid proteome

38. phosphogluconate dehydratase (rxn01477), EC 4.2.1.12
   6-Phospho-D-gluconate -> H2O + 2-Keto-3-deoxy-6-phosphogluconate  (cytosol_0)
   Genes: RL_RS03935
   Note: Edd detected in bacteroid proteome; insertions cause growth defects on minimal media according to Wheatley et al. 2017

39. glucose-6-phosphate isomerase - reaction 2 (rxn01977), EC 5.1.3.15
   D-glucose-6-phosphate <-> beta-D-Glucose 6-phosphate  (cytosol_0)
   Genes: RL_RS02635
   Note: Pgi detected in bacteroid proteome; insertions cause growth defects on minimal media according to Wheatley et al. 2017

40. D-glucose 6-phosphotransferase (rxn00216), EC 2.7.1.1
   ATP + D-Glucose <-> ADP + H+ + D-glucose-6-phosphate  (cytosol_0)
   Genes: RL_RS00960
   Note: Glk detected in bacteroid proteome

41. phosphoglycerate mutase (rxn01106), EC 5.4.2.11
   2-Phospho-D-glycerate <-> 3-Phosphoglycerate  (cytosol_0)
   Genes: RL_RS00945
   Note: GpmA detected in bacteroid proteome; insertions cause growth defects on minimal media according to Wheatley et al. 2017

42. pyruvate dehydrogenase complex E3 - dihydrolipoamide dehydrogenase (rxn01241a), EC 1.8.1.4
   NAD + Dihydrolipoamide <-> NADH + H+ + Lipoamide  (cytosol_0)
   Genes: RL_RS11630
   Note: LpdA1 detected in bacteroid proteome; insertions cause growth defects on minimal media according to Wheatley et al. 2017

43. 2-oxoglutarate dehydrogenase E3 component (rxn01241b), EC 1.8.1.4
   NAD + Dihydrolipoamide <-> NADH + H+ + Lipoamide  (cytosol_0)
   Genes: RL_RS22840
   Note: LpdA2 detected in bacteroid proteome; insertions cause growth defects on minimal media according to Wheatley et al. 2017

44. sucrose hydrolase (rxn00022), EC 3.2.1.48
   H2O + Sucrose -> D-Glucose + D-Fructose  (cytosol_0)
   Genes: RL_RS03920 or RL_RS35695
   Note: Both proteins detected in bacteroid proteome

Genes: RL_RS11605, RL_RS11610, RL_RS20955, RL_RS13790, RL_RS02125, RL_RS13585, RL_RS00185, RL_RS22890, RL_RS23885, RL_RS11570, RL_RS22875, RL_RS22885, RL_RS22910, RL_RS22920, RL_RS22925, RL_RS22915, RL_RS22870, RL_RS11595, RL_RS17105, RL_RS03945, RL_RS21240, RL_RS12945, RL_RS33970, RL_RS13935, RL_RS33975, RL_RS20675, RL_RS20670, RL_RS20705, RL_RS33070, RL_RS13950, RL_RS13960, RL_RS23365, RL_RS20700, RL_RS00945, RL_RS14495, RL_RS20625, RL_RS13395, RL_RS11630, RL_RS22840, RL_RS21670, RL_RS03940, RL_RS03935, RL_RS11615, RL_RS22860, RL_RS02635, RL_RS21465, RL_RS03920, RL_RS35695, RL_RS00960, RL_RS02625, RL_RS25550